Plant polysaccharide degradation in Lactobacillus iners LactinV 03V1 b
Subsystem of AGORA2 Lactobacillus iners LactinV 03V1 b, a genome-scale metabolic model of Lactobacillus iners LactinV 03V1 b, version 2.01. It holds 3 reactions and 5 genes.
Reactions are grouped by the subsystem they have in other AGORA2 strains.

1. Digalacturonate hydrolase
   Digalacturonate + H2O <=> 2 D-Galacturonate  (cytoplasm)
   Genes: HMPREF9212_RS04570 or HMPREF9212_RS04575 or WP_006730953.1

2. sucrose hydrolyzing enzyme, EC 3.2.1.26
   H2O + Sucrose => D-Fructose + D-glucose  (cytoplasm)
   Genes: HMPREF9212_RS00985
   MetaNetX MNXR93687

3. Vicianin hydrolase
   Benzaldehyde cyanohydrin + Vicianose <=> H2O + (R)-Vicianin  (cytoplasm)
   Genes: HMPREF9212_RS06430